Gut microbiome atlas model msp_0072: Drug metabolism - other enzymes
Organism: Roseburia inulinivorans (metagenomic species pangenome msp_0072)
10 reactions.
The model file names no subsystems; reactions are grouped by the subsystem or pathway that their identifiers have in BiGG, VMH, KEGG or MetaCyc, so a group may be only a fragment of its pathway.

reaction | equation | compartment | EC | gene rule | PMID
rxn11749: 5'-deoxy-5-fluorocytidine aminohydrolase | NH3 + Doxifluridine => H2O + H+ + 5'-Deoxy-5-fluorocytidine | cytosol | 3.5.4.5 | - | -
rxn11757: 5-fluorouridine:phosphate alpha-D-ribosyltransferase | Ribose 1-phosphate + 5-FU <=> Phosphate + H+ + 5-Fluorouridine | cytosol | 2.4.2.3 | - | -
rxn11760: ATP:5-fluorouridine 5'-phosphotransferase | ATP + 5-Fluorouridine <=> ADP + 5-Fluorouridine monophosphate | cytosol | 2.7.1.48 | - | -
rxn11759: 5-fluorouridine monophosphate:diphosphate | PRPP + 5-FU => PPi + 5-Fluorouridine monophosphate | cytosol | 2.4.2.10 | - | -
rxn11765: 6-thioinosine 5'-monophosphate:diphosphate | PRPP + Mercaptopurine <=> PPi + 6-Thioinosine 5'-monophosphate | cytosol | 2.4.2.8 | - | -
rxn11768: 6-thioinosine 5'-monophosphate:NAD+ oxidoreductase | H2O + NAD + 6-Thioinosine 5'-monophosphate <=> NADH + H+ + 6-Thioxanthine 5'-monophosphate | cytosol | 1.1.1.205 | - | -
rxn11766: 6-methylthiopurine 5'-monophosphate ribonucleotide:diphosphate | PRPP + 6-Methylmercaptopurine => PPi + 6-Methylthioinosine-5'-monophosphate | cytosol | 2.4.2.8 | - | -
rxn11773: 6-thioguanosine monophosphate:diphosphate | PRPP + Thioguanine <=> PPi + 6-Thioguanosine monophosphate | cytosol | 2.4.2.8 | - | -
rxn11772: 6-thioxanthine 5'-monophosphate:L-glutamine amido-ligase | PPi + AMP + L-Glutamate + H+ + 6-Thioguanosine monophosphate => H2O + ATP + L-Glutamine + 6-Thioxanthine 5'-monophosphate | cytosol | 6.3.5.2 | - | -
rxn11788: SN38 glucuronide glucuronosohydrolase | H2O + SN-38G => Glucuronate + SN-38 | cytosol | 3.2.1.31 | - | -